One subsystem of Latilactobacillus_curvatus_ELA214117_testmultiplegenomes (TheMEMOLab/SalmonMicrobialGenomeAtlas_SMGA), a genome-scale metabolic model of Latilactobacillus curvatus: 6 reactions and 3 genes.
The model file names no subsystems; reactions are grouped by the subsystem or pathway that their identifiers have in BiGG, VMH, KEGG or MetaCyc, so a group may be only a fragment of its pathway.

1. N2 Acetyl L ornithine amidohydrolase, EC 3.5.1.14, 3.5.1.16
   H2O + N2-Acetyl-L-ornithine <-> Acetate + Ornithine  (cytosol)
   Genes: Latilactobacillus_curvatus_ELA214117__testmultiplegenomes.RAST.CDS.583

2. N acetyl L citrulline amidohydrolase, EC 3.5.1.16
   H2O + Naccitr_L <-> Acetate + L-Citrulline  (cytosol)
   Genes: Latilactobacillus_curvatus_ELA214117__testmultiplegenomes.RAST.CDS.583

3. L Proline NAD plus 5 oxidoreductase, EC 1.5.1.2
   NAD+ + L-Proline <-> 2 H+ + NADH + 1-Pyrroline-5-carboxylate  (cytosol)
   Genes: Latilactobacillus_curvatus_ELA214117__testmultiplegenomes.RAST.CDS.1859

4. L Proline NADP plus 5 oxidoreductase, EC 1.5.1.2
   NADP+ + L-Proline <-> 2 H+ + NADPH + 1-Pyrroline-5-carboxylate  (cytosol)
   Genes: Latilactobacillus_curvatus_ELA214117__testmultiplegenomes.RAST.CDS.1859

5. Creatinine iminohydrolase, EC 3.5.4.1, 3.5.4.21
   H2O + H+ + Creatinine <-> Ammonium + methhydntn  (cytosol)
   Genes: Latilactobacillus_curvatus_ELA214117__testmultiplegenomes.RAST.CDS.234

6. R03314
   L-Glutamate 5-semialdehyde -> H2O + H+ + 1-Pyrroline-5-carboxylate  (cytosol)
   Genes: unknown gene

Subsystem: Arginine and proline metabolism